One subsystem of 1624.699 (emmamglass/ProbioticsAndWomensHealth), a genome-scale metabolic model of Ligilactobacillus salivarius: 4 reactions and 6 genes.
The model file names no subsystems; reactions are grouped by the subsystem or pathway that their identifiers have in BiGG, VMH, KEGG or MetaCyc, so a group may be only a fragment of its pathway.
Gene identifiers with a prefix, such as ckp:ckrop_1741, appear to be sequence matches in KEGG and can belong to other species.

1. ALAR, EC 5.1.1.1
   L-Alanine <=> D-Alanine  (cytosol)
   Genes: ckp:ckrop_1741 or lsl:LSL_0358

2. ALAALAr, EC 6.3.2.4
   ATP + 2 D-Alanine => ADP + Phosphate + H+ + Ala-Ala  (cytosol)
   Genes: lsj:LSJ_1071c

3. D-Alanine:poly(ribitol phosphate) ligase (AMP-forming), EC 6.1.1.13
   (Ribitol phosphate)n + ATP + D-Alanine <=> O-D-Alanyl-poly(ribitol phosphate) + PPi + AMP + H+  (cytosol)
   Genes: lsi:HN6_00736 or lsl:LSL_0890

4. D-Alanine Aminotransferase, EC 2.6.1.21
   2-Oxoglutarate + D-Alanine <=> Pyruvate + D-Glutamate  (cytosol)
   Genes: lsl:LSL_1670

Genes: ckp:ckrop_1741, lsl:LSL_0358, lsj:LSJ_1071c, lsi:HN6_00736, lsl:LSL_0890, lsl:LSL_1670

Subsystem: D-Alanine metabolism